AGORA 1.03 Clostridium hylemonae DSM 15053: Unassigned
Organism: Clostridium hylemonae DSM 15053
5 reactions and 5 genes.

reaction | equation | compartment | EC | gene rule | PMID
OAADC: Oxaloacetate Decarboxylase | H+ + Oxaloacetate -> CO2 + pyruvate | cytosol | 1.1.1.38, 1.1.1.40, 4.1.1.3 | 553973.6.peg.2468 and 553973.6.peg.2469 | -
r0392: D-Glyceraldehyde:NAD+ Oxidoreductase Ec:1.2.1.3 | D-Glyceraldehyde + H2O + NAD+ <-> D-glycerate + 2 H+ + NADH | cytosol | - | 553973.6.peg.775 | -
r0339: ATP:(R)-Glycerate 3-Phosphotransferase Ec:2.7.1.31 | ATP + D-glycerate -> 3-Phospho-D-glycerate + ADP + H+ | cytosol | - | 553973.6.peg.842 | -
r0422: Isocitrate:NADP+ Oxidoreductase (Decarboxylating) Ec:1.1.1.42 | Isocitrate + NADP+ <-> oxalatosuccinate(3-) + H+ + NADPH | cytosol | 1.1.1.42 | 553973.6.peg.1023 | -
r0082: Oxalosuccinate:NADP+ Oxidoreductase (Decarboxylating) Ec:1.1.1.42 | oxalatosuccinate(3-) + H+ -> 2-Oxoglutarate + CO2 | cytosol | 1.1.1.42 | 553973.6.peg.1023 | -

Genes: 553973.6.peg.2468, 553973.6.peg.2469, 553973.6.peg.1023, 553973.6.peg.842, 553973.6.peg.775